Rhodosporidium toruloides-GEM_v1.3.0 (SysBioChalmers/MESBcourse): Reactions with no subsystem (part 3 of 3)
Organism: Rhodotorula toruloides NP11
899 reactions and 831 genes.

reaction | equation | compartment | EC | gene rule | PMID
usage_prot_M7XAE2 | prot_pool -> prot_M7XAE2 | cytoplasm | - | RHTO_02657 | -
usage_prot_M7XAF7 | prot_pool -> prot_M7XAF7 | cytoplasm | - | RHTO_02338 | -
usage_prot_M7XAJ6 | prot_pool -> prot_M7XAJ6 | cytoplasm | - | RHTO_02358 | -
usage_prot_M7XAM6 | prot_pool -> prot_M7XAM6 | cytoplasm | - | RHTO_02395 | -
usage_prot_M7XAU6 | prot_pool -> prot_M7XAU6 | cytoplasm | - | RHTO_02485 | -
usage_prot_M7XAZ3 | prot_pool -> prot_M7XAZ3 | cytoplasm | - | RHTO_02269 | -
usage_prot_M7XB28 | prot_pool -> prot_M7XB28 | cytoplasm | - | RHTO_02297 | -
usage_prot_M7XB86 | prot_pool -> prot_M7XB86 | cytoplasm | - | RHTO_02309 | -
usage_prot_M7XBA0 | prot_pool -> prot_M7XBA0 | cytoplasm | - | RHTO_02305 | -
usage_prot_M7XBT5 | prot_pool -> prot_M7XBT5 | cytoplasm | - | RHTO_02095 | -
usage_prot_M7XBY2 | prot_pool -> prot_M7XBY2 | cytoplasm | - | RHTO_02130 | -
usage_prot_M7XBZ9 | prot_pool -> prot_M7XBZ9 | cytoplasm | - | RHTO_01745 | -
usage_prot_M7XC53 | prot_pool -> prot_M7XC53 | cytoplasm | - | RHTO_01810 | -
usage_prot_M7XC95 | prot_pool -> prot_M7XC95 | cytoplasm | - | RHTO_01855 | -
usage_prot_M7XCF3 | prot_pool -> prot_M7XCF3 | cytoplasm | - | RHTO_01915 | -
usage_prot_M7XCG4 | prot_pool -> prot_M7XCG4 | cytoplasm | - | RHTO_01930 | -
usage_prot_M7XCG8 | prot_pool -> prot_M7XCG8 | cytoplasm | - | RHTO_01529 | -
usage_prot_M7XCL8 | prot_pool -> prot_M7XCL8 | cytoplasm | - | RHTO_01584 | -
usage_prot_M7XCQ6 | prot_pool -> prot_M7XCQ6 | cytoplasm | - | RHTO_01629 | -
usage_prot_M7XCR6 | prot_pool -> prot_M7XCR6 | cytoplasm | - | RHTO_01639 | -
usage_prot_M7XCY6 | prot_pool -> prot_M7XCY6 | cytoplasm | - | RHTO_01709 | -
usage_prot_M7XD32 | prot_pool -> prot_M7XD32 | cytoplasm | - | RHTO_01341 | -
usage_prot_M7XD37 | prot_pool -> prot_M7XD37 | cytoplasm | - | RHTO_01346 | -
usage_prot_M7XD79 | prot_pool -> prot_M7XD79 | cytoplasm | - | RHTO_06693 | -
usage_prot_M7XDB8 | prot_pool -> prot_M7XDB8 | cytoplasm | - | RHTO_06637 | -
usage_prot_M7XDH5 | prot_pool -> prot_M7XDH5 | cytoplasm | - | RHTO_06605 | -
usage_prot_M7XDV7 | prot_pool -> prot_M7XDV7 | cytoplasm | - | RHTO_06493 | -
usage_prot_M7XDX9 | prot_pool -> prot_M7XDX9 | cytoplasm | - | RHTO_06523 | -
usage_prot_M7XE18 | prot_pool -> prot_M7XE18 | cytoplasm | - | RHTO_06491 | -
usage_prot_M7XE22 | prot_pool -> prot_M7XE22 | cytoplasm | - | RHTO_01284 | -
usage_prot_M7XE28 | prot_pool -> prot_M7XE28 | cytoplasm | - | RHTO_01289 | -
usage_prot_M7XE29 | prot_pool -> prot_M7XE29 | cytoplasm | - | RHTO_06406 | -
usage_prot_M7XE45 | prot_pool -> prot_M7XE45 | cytoplasm | - | RHTO_06426 | -
usage_prot_M7XE69 | prot_pool -> prot_M7XE69 | cytoplasm | - | RHTO_05944 | -
usage_prot_M7XE94 | prot_pool -> prot_M7XE94 | cytoplasm | - | RHTO_05974 | -
usage_prot_M7XEA2 | prot_pool -> prot_M7XEA2 | cytoplasm | - | RHTO_05984 | -
usage_prot_M7XEG0 | prot_pool -> prot_M7XEG0 | cytoplasm | - | RHTO_05920 | -
usage_prot_M7XEQ0 | prot_pool -> prot_M7XEQ0 | cytoplasm | - | RHTO_01048 | -
usage_prot_M7XEQ5 | prot_pool -> prot_M7XEQ5 | cytoplasm | - | RHTO_01053 | -
usage_prot_M7XES9 | prot_pool -> prot_M7XES9 | cytoplasm | - | RHTO_01083 | -
usage_prot_M7XEU6 | prot_pool -> prot_M7XEU6 | cytoplasm | - | RHTO_05746 | -
usage_prot_M7XEX0 | prot_pool -> prot_M7XEX0 | cytoplasm | - | RHTO_00658 | -
usage_prot_M7XEY0 | prot_pool -> prot_M7XEY0 | cytoplasm | - | RHTO_00668 | -
usage_prot_M7XEY4 | prot_pool -> prot_M7XEY4 | cytoplasm | - | RHTO_00673 | -
usage_prot_M7XF32 | prot_pool -> prot_M7XF32 | cytoplasm | - | RHTO_00723 | -
usage_prot_M7XF47 | prot_pool -> prot_M7XF47 | cytoplasm | - | RHTO_05653 | -
usage_prot_M7XF80 | prot_pool -> prot_M7XF80 | cytoplasm | - | RHTO_05673 | -
usage_prot_M7XFA9 | prot_pool -> prot_M7XFA9 | cytoplasm | - | RHTO_00803 | -
usage_prot_M7XFB7 | prot_pool -> prot_M7XFB7 | cytoplasm | - | RHTO_00813 | -
usage_prot_M7XFE4 | prot_pool -> prot_M7XFE4 | cytoplasm | - | RHTO_00838 | -
usage_prot_M7XFN1 | prot_pool -> prot_M7XFN1 | cytoplasm | - | RHTO_05506 | -
usage_prot_M7XFN2 | prot_pool -> prot_M7XFN2 | cytoplasm | - | RHTO_07997 | -
usage_prot_M7XFP4 | prot_pool -> prot_M7XFP4 | cytoplasm | - | RHTO_05521 | -
usage_prot_M7XFP7 | prot_pool -> prot_M7XFP7 | cytoplasm | - | RHTO_08012 | -
usage_prot_M7XFR0 | prot_pool -> prot_M7XFR0 | cytoplasm | - | RHTO_08027 | -
usage_prot_M7XFU7 | prot_pool -> prot_M7XFU7 | cytoplasm | - | RHTO_08062 | -
usage_prot_M7XFW1 | prot_pool -> prot_M7XFW1 | cytoplasm | - | RHTO_05405 | -
usage_prot_M7XFZ0 | prot_pool -> prot_M7XFZ0 | cytoplasm | - | RHTO_08097 | -
usage_prot_M7XG92 | prot_pool -> prot_M7XG92 | cytoplasm | - | RHTO_05321 | -
usage_prot_M7XG99 | prot_pool -> prot_M7XG99 | cytoplasm | - | RHTO_07749 | -
usage_prot_M7XGD3 | prot_pool -> prot_M7XGD3 | cytoplasm | - | RHTO_07794 | -
usage_prot_M7XGE8 | prot_pool -> prot_M7XGE8 | cytoplasm | - | RHTO_05155 | -
usage_prot_M7XGF4 | prot_pool -> prot_M7XGF4 | cytoplasm | - | RHTO_05160 | -
usage_prot_M7XGH5 | prot_pool -> prot_M7XGH5 | cytoplasm | - | RHTO_07844 | -
usage_prot_M7XGI7 | prot_pool -> prot_M7XGI7 | cytoplasm | - | RHTO_07860 | -
usage_prot_M7XGP3 | prot_pool -> prot_M7XGP3 | cytoplasm | - | RHTO_07915 | -
usage_prot_M7XGU7 | prot_pool -> prot_M7XGU7 | cytoplasm | - | RHTO_04540 | -
usage_prot_M7XH05 | prot_pool -> prot_M7XH05 | cytoplasm | - | RHTO_04419 | -
usage_prot_M7XH17 | prot_pool -> prot_M7XH17 | cytoplasm | - | RHTO_04434 | -
usage_prot_M7XH40 | prot_pool -> prot_M7XH40 | cytoplasm | - | RHTO_04459 | -
usage_prot_M7XH91 | prot_pool -> prot_M7XH91 | cytoplasm | - | RHTO_04302 | -
usage_prot_M7XHB5 | prot_pool -> prot_M7XHB5 | cytoplasm | - | RHTO_04328 | -
usage_prot_M7XHE8 | prot_pool -> prot_M7XHE8 | cytoplasm | - | RHTO_07641 | -
leukotriene A4 hydrolase | 0.998798 prot_M7XHE8 + H2O + leukotriene A4 -> (5S,6S)-di-HETE | cytoplasm | 3.3.2.6 | RHTO_07641 | -
leukotriene A4 hydrolase (reversible) | 0.998798 prot_M7XHE8 + (5S,6S)-di-HETE -> H2O + leukotriene A4 | cytoplasm | 3.3.2.6 | RHTO_07641 | -
leukotriene A4 hydrolase | 0.998798 prot_M7XHE8 + H2O + leukotriene A4 -> Delta(6)-trans,Delta(8)-cis-leukotriene B4 | cytoplasm | 3.3.2.6 | RHTO_07641 | -
leukotriene A4 hydrolase (reversible) | 0.998798 prot_M7XHE8 + Delta(6)-trans,Delta(8)-cis-leukotriene B4 -> H2O + leukotriene A4 | cytoplasm | 3.3.2.6 | RHTO_07641 | -
usage_prot_M7XHF8 | prot_pool -> prot_M7XHF8 | cytoplasm | - | RHTO_04363 | -
usage_prot_M7XHH2 | prot_pool -> prot_M7XHH2 | cytoplasm | - | RHTO_07676 | -
usage_prot_M7XHJ1 | prot_pool -> prot_M7XHJ1 | cytoplasm | - | RHTO_07093 | -
usage_prot_M7XHL0 | prot_pool -> prot_M7XHL0 | cytoplasm | - | RHTO_04173 | -
usage_prot_M7XHL1 | prot_pool -> prot_M7XHL1 | cytoplasm | - | RHTO_07118 | -
usage_prot_M7XHM9 | prot_pool -> prot_M7XHM9 | cytoplasm | - | RHTO_07138 | -
usage_prot_M7XHN3 | prot_pool -> prot_M7XHN3 | cytoplasm | - | RHTO_04193 | -
usage_prot_M7XHQ6 | prot_pool -> prot_M7XHQ6 | cytoplasm | - | RHTO_04213 | -
usage_prot_M7XHR0 | prot_pool -> prot_M7XHR0 | cytoplasm | - | RHTO_04218 | -
usage_prot_M7XHU8 | prot_pool -> prot_M7XHU8 | cytoplasm | - | RHTO_04010 | -
usage_prot_M7XHV2 | prot_pool -> prot_M7XHV2 | cytoplasm | - | RHTO_07218 | -
usage_prot_M7XHV7 | prot_pool -> prot_M7XHV7 | cytoplasm | - | RHTO_07223 | -
usage_prot_M7XI04 | prot_pool -> prot_M7XI04 | cytoplasm | - | RHTO_04045 | -
usage_prot_M7XI20 | prot_pool -> prot_M7XI20 | cytoplasm | - | RHTO_04065 | -
usage_prot_M7XI50 | prot_pool -> prot_M7XI50 | cytoplasm | - | RHTO_04105 | -
usage_prot_M7XI63 | prot_pool -> prot_M7XI63 | cytoplasm | - | RHTO_04120 | -
usage_prot_M7XI70 | prot_pool -> prot_M7XI70 | cytoplasm | - | RHTO_07323 | -
usage_prot_M7XI95 | prot_pool -> prot_M7XI95 | cytoplasm | - | RHTO_03911 | -
usage_prot_M7XIA6 | prot_pool -> prot_M7XIA6 | cytoplasm | - | RHTO_07353 | -
usage_prot_M7XIC1 | prot_pool -> prot_M7XIC1 | cytoplasm | - | RHTO_03942 | -
usage_prot_M7XID1 | prot_pool -> prot_M7XID1 | cytoplasm | - | RHTO_07378 | -
usage_prot_M7XIE8 | prot_pool -> prot_M7XIE8 | cytoplasm | - | RHTO_06718 | -
usage_prot_M7XIH3 | prot_pool -> prot_M7XIH3 | cytoplasm | - | RHTO_06738 | -
usage_prot_M7XII3 | prot_pool -> prot_M7XII3 | cytoplasm | - | RHTO_03771 | -
usage_prot_M7XII9 | prot_pool -> prot_M7XII9 | cytoplasm | - | RHTO_06753 | -
usage_prot_M7XIQ8 | prot_pool -> prot_M7XIQ8 | cytoplasm | - | RHTO_06808 | -
usage_prot_M7XIS4 | prot_pool -> prot_M7XIS4 | cytoplasm | - | RHTO_03876 | -
usage_prot_M7XIT2 | prot_pool -> prot_M7XIT2 | cytoplasm | - | RHTO_03621 | -
usage_prot_M7XIT7 | prot_pool -> prot_M7XIT7 | cytoplasm | - | RHTO_06843 | -
usage_prot_M7XIX2 | prot_pool -> prot_M7XIX2 | cytoplasm | - | RHTO_03657 | -
usage_prot_M7XIY2 | prot_pool -> prot_M7XIY2 | cytoplasm | - | RHTO_06903 | -
usage_prot_M7XIZ5 | prot_pool -> prot_M7XIZ5 | cytoplasm | - | RHTO_06918 | -
usage_prot_M7XJ01 | prot_pool -> prot_M7XJ01 | cytoplasm | - | RHTO_03687 | -
diphthine:ammonia ligase (AMP-forming) | 0.440744 prot_M7XJ01 + ammonium + ATP + Peptide diphthine -> AMP + diphosphate + H+ + Peptide diphthamide | cytoplasm | 6.3.1.14 | RHTO_03687 | -
usage_prot_M7XJ24 | prot_pool -> prot_M7XJ24 | cytoplasm | - | RHTO_06958 | -
usage_prot_M7XJ60 | prot_pool -> prot_M7XJ60 | cytoplasm | - | RHTO_06993 | -
usage_prot_M7XJ70 | prot_pool -> prot_M7XJ70 | cytoplasm | - | RHTO_07003 | -
usage_prot_M7XJ78 | prot_pool -> prot_M7XJ78 | cytoplasm | - | RHTO_03757 | -
usage_prot_M7XJ86 | prot_pool -> prot_M7XJ86 | cytoplasm | - | RHTO_07023 | -
Polyphosphate phosphohydrolase | 0.0113471 prot_M7XJ86 + H2O + polyphosphate -> H+ + 2 phosphate | cytoplasm | 3.6.1.10, 3.6.1.-, 3.6.1.11 | RHTO_07023 | -
Polyphosphate phosphohydrolase (reversible) | 1.35929e-05 prot_M7XJ86 + H+ + 2 phosphate -> H2O + polyphosphate | cytoplasm | 3.6.1.10, 3.6.1.-, 3.6.1.11 | RHTO_07023 | -
usage_prot_M7XJB2 | prot_pool -> prot_M7XJB2 | cytoplasm | - | RHTO_03474 | -
usage_prot_M7XJD3 | prot_pool -> prot_M7XJD3 | cytoplasm | - | RHTO_06018 | -
usage_prot_M7XJH7 | prot_pool -> prot_M7XJH7 | cytoplasm | - | RHTO_03549 | -
usage_prot_M7XJI6 | prot_pool -> prot_M7XJI6 | cytoplasm | - | RHTO_03559 | -
usage_prot_M7XJJ4 | prot_pool -> prot_M7XJJ4 | cytoplasm | - | RHTO_06068 | -
usage_prot_M7XJK5 | prot_pool -> prot_M7XJK5 | cytoplasm | - | RHTO_03579 | -
usage_prot_M7XJM1 | prot_pool -> prot_M7XJM1 | cytoplasm | - | RHTO_03594 | -
usage_prot_M7XJX2 | prot_pool -> prot_M7XJX2 | cytoplasm | - | RHTO_06168 | -
usage_prot_M7XK01 | prot_pool -> prot_M7XK01 | cytoplasm | - | RHTO_06193 | -
usage_prot_M7XK54 | prot_pool -> prot_M7XK54 | cytoplasm | - | RHTO_06233 | -
usage_prot_M7XK58 | prot_pool -> prot_M7XK58 | cytoplasm | - | RHTO_02506 | -
usage_prot_M7XK83 | prot_pool -> prot_M7XK83 | cytoplasm | - | RHTO_02531 | -
usage_prot_M7XK91 | prot_pool -> prot_M7XK91 | cytoplasm | - | RHTO_06273 | -
usage_prot_M7XKA2 | prot_pool -> prot_M7XKA2 | cytoplasm | - | RHTO_06288 | -
usage_prot_M7XKA8 | prot_pool -> prot_M7XKA8 | cytoplasm | - | RHTO_06298 | -
usage_prot_M7XKB7 | prot_pool -> prot_M7XKB7 | cytoplasm | - | RHTO_06308 | -
usage_prot_M7XKE6 | prot_pool -> prot_M7XKE6 | cytoplasm | - | RHTO_06343 | -
usage_prot_M7XKF0 | prot_pool -> prot_M7XKF0 | cytoplasm | - | RHTO_02591 | -
usage_prot_M7XKI3 | prot_pool -> prot_M7XKI3 | cytoplasm | - | RHTO_02616 | -
usage_prot_M7XKI7 | prot_pool -> prot_M7XKI7 | cytoplasm | - | RHTO_02621 | -
usage_prot_M7XKJ8 | prot_pool -> prot_M7XKJ8 | cytoplasm | - | RHTO_04577 | -
usage_prot_M7XKL7 | prot_pool -> prot_M7XKL7 | cytoplasm | - | RHTO_04602 | -
usage_prot_M7XKN2 | prot_pool -> prot_M7XKN2 | cytoplasm | - | RHTO_04617 | -
usage_prot_M7XKN4 | prot_pool -> prot_M7XKN4 | cytoplasm | - | RHTO_02661 | -
usage_prot_M7XKR8 | prot_pool -> prot_M7XKR8 | cytoplasm | - | RHTO_04658 | -
usage_prot_M7XKV7 | prot_pool -> prot_M7XKV7 | cytoplasm | - | RHTO_02389 | -
usage_prot_M7XKW6 | prot_pool -> prot_M7XKW6 | cytoplasm | - | RHTO_04703 | -
usage_prot_M7XKX2 | prot_pool -> prot_M7XKX2 | cytoplasm | - | RHTO_04708 | -
usage_prot_M7XKZ3 | prot_pool -> prot_M7XKZ3 | cytoplasm | - | RHTO_02439 | -
usage_prot_M7XL11 | prot_pool -> prot_M7XL11 | cytoplasm | - | RHTO_02459 | -
usage_prot_M7XL18 | prot_pool -> prot_M7XL18 | cytoplasm | - | RHTO_04753 | -
usage_prot_M7XL58 | prot_pool -> prot_M7XL58 | cytoplasm | - | RHTO_04793 | -
usage_prot_M7XLA4 | prot_pool -> prot_M7XLA4 | cytoplasm | - | RHTO_04838 | -
usage_prot_M7XLD5 | prot_pool -> prot_M7XLD5 | cytoplasm | - | RHTO_02304 | -
usage_prot_M7XLF1 | prot_pool -> prot_M7XLF1 | cytoplasm | - | RHTO_02286 | -
usage_prot_M7XLF7 | prot_pool -> prot_M7XLF7 | cytoplasm | - | RHTO_04894 | -
usage_prot_M7XLH5 | prot_pool -> prot_M7XLH5 | cytoplasm | - | RHTO_02184 | -
usage_prot_M7XLK0 | prot_pool -> prot_M7XLK0 | cytoplasm | - | RHTO_01938 | -
usage_prot_M7XLK9 | prot_pool -> prot_M7XLK9 | cytoplasm | - | RHTO_01948 | -
usage_prot_M7XLL8 | prot_pool -> prot_M7XLL8 | cytoplasm | - | RHTO_04954 | -
usage_prot_M7XLM3 | prot_pool -> prot_M7XLM3 | cytoplasm | - | RHTO_04964 | -
5-formyltetrahydrofolate:10-formyltetrahydrofolate isomerase | 6.88694 prot_M7XLM3 + 5-formyltetrahydrofolic acid + ATP + H2O -> 10-formyl-THF + ADP + H+ + phosphate | cytoplasm | - | RHTO_04964 | -
usage_prot_M7XLM7 | prot_pool -> prot_M7XLM7 | cytoplasm | - | RHTO_04969 | -
usage_prot_M7XLQ4 | prot_pool -> prot_M7XLQ4 | cytoplasm | - | RHTO_01994 | -
usage_prot_M7XLR4 | prot_pool -> prot_M7XLR4 | cytoplasm | - | RHTO_02004 | -
usage_prot_M7XLR5 | prot_pool -> prot_M7XLR5 | cytoplasm | - | RHTO_05024 | -
usage_prot_M7XLS3 | prot_pool -> prot_M7XLS3 | cytoplasm | - | RHTO_05034 | -
usage_prot_M7XLS6 | prot_pool -> prot_M7XLS6 | cytoplasm | - | RHTO_05039 | -
usage_prot_M7XM07 | prot_pool -> prot_M7XM07 | cytoplasm | - | RHTO_02079 | -
usage_prot_M7XM58 | prot_pool -> prot_M7XM58 | cytoplasm | - | RHTO_02730 | -
usage_prot_M7XM72 | prot_pool -> prot_M7XM72 | cytoplasm | - | RHTO_02119 | -
usage_prot_M7XM89 | prot_pool -> prot_M7XM89 | cytoplasm | - | RHTO_02139 | -
usage_prot_M7XMA7 | prot_pool -> prot_M7XMA7 | cytoplasm | - | RHTO_01754 | -
usage_prot_M7XME8 | prot_pool -> prot_M7XME8 | cytoplasm | - | RHTO_02811 | -
usage_prot_M7XMJ4 | prot_pool -> prot_M7XMJ4 | cytoplasm | - | RHTO_01854 | -
usage_prot_M7XMK5 | prot_pool -> prot_M7XMK5 | cytoplasm | - | RHTO_02861 | -
ethyl acetate-hydrolyzing esterase | 1.36635 prot_M7XMK5 + ethyl acetate + H2O -> acetate + ethanol + H+ | cytoplasm | 3.1.-.- | RHTO_02861 | -
usage_prot_M7XMT8 | prot_pool -> prot_M7XMT8 | cytoplasm | - | RHTO_01558 | -
usage_prot_M7XMU3 | prot_pool -> prot_M7XMU3 | cytoplasm | - | RHTO_02942 | -
usage_prot_M7XMV1 | prot_pool -> prot_M7XMV1 | cytoplasm | - | RHTO_01573 | -
usage_prot_M7XMV4 | prot_pool -> prot_M7XMV4 | cytoplasm | - | RHTO_02952 | -
usage_prot_M7XMW4 | prot_pool -> prot_M7XMW4 | cytoplasm | - | RHTO_01588 | -
usage_prot_M7XN04 | prot_pool -> prot_M7XN04 | cytoplasm | - | RHTO_02997 | -
usage_prot_M7XN27 | prot_pool -> prot_M7XN27 | cytoplasm | - | RHTO_03032 | -
usage_prot_M7XN51 | prot_pool -> prot_M7XN51 | cytoplasm | - | RHTO_03062 | -
usage_prot_M7XN88 | prot_pool -> prot_M7XN88 | cytoplasm | - | RHTO_01718 | -
usage_prot_M7XN95 | prot_pool -> prot_M7XN95 | cytoplasm | - | RHTO_03117 | -
usage_prot_M7XNA4 | prot_pool -> prot_M7XNA4 | cytoplasm | - | RHTO_01320 | -
usage_prot_M7XNE0 | prot_pool -> prot_M7XNE0 | cytoplasm | - | RHTO_01350 | -
usage_prot_M7XNF8 | prot_pool -> prot_M7XNF8 | cytoplasm | - | RHTO_03188 | -
usage_prot_M7XNG2 | prot_pool -> prot_M7XNG2 | cytoplasm | - | RHTO_01370 | -
usage_prot_M7XNG3 | prot_pool -> prot_M7XNG3 | cytoplasm | - | RHTO_03193 | -
usage_prot_M7XNL9 | prot_pool -> prot_M7XNL9 | cytoplasm | - | RHTO_03248 | -
usage_prot_M7XNP4 | prot_pool -> prot_M7XNP4 | cytoplasm | - | RHTO_01440 | -
usage_prot_M7XNS5 | prot_pool -> prot_M7XNS5 | cytoplasm | - | RHTO_03298 | -
usage_prot_M7XNY3 | prot_pool -> prot_M7XNY3 | cytoplasm | - | RHTO_01107 | -
usage_prot_M7XP29 | prot_pool -> prot_M7XP29 | cytoplasm | - | RHTO_01163 | -
usage_prot_M7XPA1 | prot_pool -> prot_M7XPA1 | cytoplasm | - | RHTO_00152 | -
usage_prot_M7XPD8 | prot_pool -> prot_M7XPD8 | cytoplasm | - | RHTO_00172 | -
usage_prot_M7XPE3 | prot_pool -> prot_M7XPE3 | cytoplasm | - | RHTO_00177 | -
usage_prot_M7XPG3 | prot_pool -> prot_M7XPG3 | cytoplasm | - | RHTO_00202 | -
usage_prot_M7XPJ7 | prot_pool -> prot_M7XPJ7 | cytoplasm | - | RHTO_00892 | -
usage_prot_M7XPK4 | prot_pool -> prot_M7XPK4 | cytoplasm | - | RHTO_00262 | -
usage_prot_M7XPM3 | prot_pool -> prot_M7XPM3 | cytoplasm | - | RHTO_00287 | -
usage_prot_M7XPP0 | prot_pool -> prot_M7XPP0 | cytoplasm | - | RHTO_00312 | -
usage_prot_M7XPQ0 | prot_pool -> prot_M7XPQ0 | cytoplasm | - | RHTO_00942 | -
usage_prot_M7XPW4 | prot_pool -> prot_M7XPW4 | cytoplasm | - | RHTO_00397 | -
usage_prot_M7XQ01 | prot_pool -> prot_M7XQ01 | cytoplasm | - | RHTO_01027 | -
usage_prot_M7XQ21 | prot_pool -> prot_M7XQ21 | cytoplasm | - | RHTO_00452 | -
usage_prot_M7XQ28 | prot_pool -> prot_M7XQ28 | cytoplasm | - | RHTO_01057 | -
usage_prot_M7XQ33 | prot_pool -> prot_M7XQ33 | cytoplasm | - | RHTO_01062 | -
usage_prot_M7XQ37 | prot_pool -> prot_M7XQ37 | cytoplasm | - | RHTO_01067 | -
usage_prot_M7XQH4 | prot_pool -> prot_M7XQH4 | cytoplasm | - | RHTO_00737 | -
usage_prot_M7XRC2 | prot_pool -> prot_M7XRC2 | cytoplasm | - | RHTO_08101 | -
usage_prot_M7XRJ2 | prot_pool -> prot_M7XRJ2 | cytoplasm | - | RHTO_07703 | -
usage_prot_M7XRK5 | prot_pool -> prot_M7XRK5 | cytoplasm | - | RHTO_07718 | -
usage_prot_M7XRP3 | prot_pool -> prot_M7XRP3 | cytoplasm | - | RHTO_07763 | -
usage_prot_M7XRQ3 | prot_pool -> prot_M7XRQ3 | cytoplasm | - | RHTO_07773 | -
usage_prot_M7XRW5 | prot_pool -> prot_M7XRW5 | cytoplasm | - | RHTO_07838 | -
usage_prot_M7XRX5 | prot_pool -> prot_M7XRX5 | cytoplasm | - | RHTO_07849 | -
usage_prot_M7XS16 | prot_pool -> prot_M7XS16 | cytoplasm | - | RHTO_07889 | -
usage_prot_M7XSC4 | prot_pool -> prot_M7XSC4 | cytoplasm | - | RHTO_07480 | -
usage_prot_M7XSI3 | prot_pool -> prot_M7XSI3 | cytoplasm | - | RHTO_07535 | -
usage_prot_M7XSR7 | prot_pool -> prot_M7XSR7 | cytoplasm | - | RHTO_07590 | -
usage_prot_M7XSX2 | prot_pool -> prot_M7XSX2 | cytoplasm | - | RHTO_07665 | -
usage_prot_M7XT38 | prot_pool -> prot_M7XT38 | cytoplasm | - | RHTO_07127 | -
usage_prot_M7XTB2 | prot_pool -> prot_M7XTB2 | cytoplasm | - | RHTO_07202 | -
nucleoside-triphosphate diphosphohydrolase | 6.33652e-06 prot_M7XTB2 + H2O + ribonucleoside 5'-triphosphate -> diphosphate + H+ + ribonucleoside 5'-phosphate | cytoplasm | 3.6.1.9 | RHTO_07202 | -
Inosine triphosphate pyrophosphatase (ITPase) (Inosine triphosphatase) (EC 3.6.1.9) (Hydroxylaminopurine sensitivity protein 1) (Non-canonical purine NTP pyrophosphatase) (Non-standard purine NTP pyrophosphatase) (Nucleoside-triphosphate diphosphatase) (Nucleoside-triphosphate pyrophosphatase) (NTPase) | 6.33652e-06 prot_M7XTB2 + dATP + H2O -> dAMP + diphosphate + H+ | cytoplasm | 3.6.1.9 | RHTO_07202 | -
DNA pseudoreaction | 0.0023 dAMP + 0.0037 dCMP + 0.0037 dGMP + 0.0023 dTMP -> DNA | cytoplasm | - | - | -
dTTP diphosphohydrolase | 0.141466 prot_M7XTB2 + dTTP + H2O -> diphosphate + dTMP + H+ | cytoplasm | 3.6.1.9 | RHTO_07202 | -
Inosine triphosphate pyrophosphatase (ITPase) (Inosine triphosphatase) (EC 3.6.1.9) (Hydroxylaminopurine sensitivity protein 1) (Non-canonical purine NTP pyrophosphatase) (Non-standard purine NTP pyrophosphatase) (Nucleoside-triphosphate diphosphatase) (Nucleoside-triphosphate pyrophosphatase) (NTPase) | 6.33652e-06 prot_M7XTB2 + H2O + 2'-deoxyribonucleoside 5'-triphosphate -> diphosphate + H+ + 2'-deoxyribonucleoside 5'-phosphate | cytoplasm | 3.6.1.9 | RHTO_07202 | -
Inosine triphosphate pyrophosphatase (ITPase) (Inosine triphosphatase) (EC 3.6.1.9) (Hydroxylaminopurine sensitivity protein 1) (Non-canonical purine NTP pyrophosphatase) (Non-standard purine NTP pyrophosphatase) (Nucleoside-triphosphate diphosphatase) (Nucleoside-triphosphate pyrophosphatase) (NTPase) (reversible) | 0.0770007 prot_M7XTB2 + diphosphate + H+ + 2'-deoxyribonucleoside 5'-phosphate -> H2O + 2'-deoxyribonucleoside 5'-triphosphate | cytoplasm | 3.6.1.9 | RHTO_07202 | -
usage_prot_M7XTH3 | prot_pool -> prot_M7XTH3 | cytoplasm | - | RHTO_07257 | -
usage_prot_M7XTR5 | prot_pool -> prot_M7XTR5 | cytoplasm | - | RHTO_07357 | -
usage_prot_M7XTU8 | prot_pool -> prot_M7XTU8 | cytoplasm | - | RHTO_06717 | -
usage_prot_M7XTZ9 | prot_pool -> prot_M7XTZ9 | cytoplasm | - | RHTO_06762 | -
usage_prot_M7XU21 | prot_pool -> prot_M7XU21 | cytoplasm | - | RHTO_06782 | -
usage_prot_M7XU68 | prot_pool -> prot_M7XU68 | cytoplasm | - | RHTO_06822 | -
usage_prot_M7XU83 | prot_pool -> prot_M7XU83 | cytoplasm | - | RHTO_06842 | -
usage_prot_M7XUF7 | prot_pool -> prot_M7XUF7 | cytoplasm | - | RHTO_06932 | -
usage_prot_M7XUH0 | prot_pool -> prot_M7XUH0 | cytoplasm | - | RHTO_06947 | -
usage_prot_M7XUQ1 | prot_pool -> prot_M7XUQ1 | cytoplasm | - | RHTO_07027 | -
usage_prot_M7XUQ9 | prot_pool -> prot_M7XUQ9 | cytoplasm | - | RHTO_07037 | -
usage_prot_M7XUW4 | prot_pool -> prot_M7XUW4 | cytoplasm | - | RHTO_06042 | -
usage_prot_M7XUZ4 | prot_pool -> prot_M7XUZ4 | cytoplasm | - | RHTO_06072 | -
usage_prot_M7XV41 | prot_pool -> prot_M7XV41 | cytoplasm | - | RHTO_06117 | -
usage_prot_M7XV48 | prot_pool -> prot_M7XV48 | cytoplasm | - | RHTO_06122 | -
usage_prot_M7XV80 | prot_pool -> prot_M7XV80 | cytoplasm | - | RHTO_06157 | -
usage_prot_M7XVK5 | prot_pool -> prot_M7XVK5 | cytoplasm | - | RHTO_06252 | -
usage_prot_M7XVL5 | prot_pool -> prot_M7XVL5 | cytoplasm | - | RHTO_06262 | -
usage_prot_M7XVT2 | prot_pool -> prot_M7XVT2 | cytoplasm | - | RHTO_06352 | -
usage_prot_M7XVW7 | prot_pool -> prot_M7XVW7 | cytoplasm | - | RHTO_04566 | -
usage_prot_M7XW02 | prot_pool -> prot_M7XW02 | cytoplasm | - | RHTO_04601 | -
usage_prot_M7XW21 | prot_pool -> prot_M7XW21 | cytoplasm | - | RHTO_04622 | -
usage_prot_M7XWF8 | prot_pool -> prot_M7XWF8 | cytoplasm | - | RHTO_04767 | -
usage_prot_M7XWH3 | prot_pool -> prot_M7XWH3 | cytoplasm | - | RHTO_04782 | -
usage_prot_M7XWH8 | prot_pool -> prot_M7XWH8 | cytoplasm | - | RHTO_04787 | -
UTP transport | 1.12679 prot_M7XWH8 [cytoplasm] + FMN [mitochondrion] + H+ [cytoplasm] + UMP [mitochondrion] + UTP [cytoplasm] -> FMN [cytoplasm] + H+ [mitochondrion] + UMP [cytoplasm] + UTP [mitochondrion] | several | - | RHTO_04787 | -
RNA pseudoreaction | 0.0342 AMP + 0.0613 CMP + 0.0523 GMP + 0.0324 UMP -> RNA | cytoplasm | - | - | -
usage_prot_M7XWK0 | prot_pool -> prot_M7XWK0 | cytoplasm | - | RHTO_04812 | -
usage_prot_M7XWU8 | prot_pool -> prot_M7XWU8 | cytoplasm | - | RHTO_04903 | -
usage_prot_M7XX08 | prot_pool -> prot_M7XX08 | cytoplasm | - | RHTO_04948 | -
usage_prot_M7XX10 | prot_pool -> prot_M7XX10 | cytoplasm | - | RHTO_04953 | -
usage_prot_M7XX48 | prot_pool -> prot_M7XX48 | cytoplasm | - | RHTO_04998 | -
usage_prot_M7XX64 | prot_pool -> prot_M7XX64 | cytoplasm | - | RHTO_05018 | -
usage_prot_M7XXB6 | prot_pool -> prot_M7XXB6 | cytoplasm | - | RHTO_05083 | -
usage_prot_M7XXJ2 | prot_pool -> prot_M7XXJ2 | cytoplasm | - | RHTO_02709 | -
usage_prot_M7XXM8 | prot_pool -> prot_M7XXM8 | cytoplasm | - | RHTO_02749 | -
usage_prot_M7XXN8 | prot_pool -> prot_M7XXN8 | cytoplasm | - | RHTO_02759 | -
usage_prot_M7XXQ5 | prot_pool -> prot_M7XXQ5 | cytoplasm | - | RHTO_02780 | -
usage_prot_M7XXS3 | prot_pool -> prot_M7XXS3 | cytoplasm | - | RHTO_02800 | -
usage_prot_M7XY91 | prot_pool -> prot_M7XY91 | cytoplasm | - | RHTO_02966 | -
usage_prot_M7XYF6 | prot_pool -> prot_M7XYF6 | cytoplasm | - | RHTO_03046 | -
usage_prot_M7XYM0 | prot_pool -> prot_M7XYM0 | cytoplasm | - | RHTO_03126 | -
usage_prot_M7XYT4 | prot_pool -> prot_M7XYT4 | cytoplasm | - | RHTO_03202 | -
usage_prot_M7XYU4 | prot_pool -> prot_M7XYU4 | cytoplasm | - | RHTO_03212 | -
usage_prot_M7XYW0 | prot_pool -> prot_M7XYW0 | cytoplasm | - | RHTO_03227 | -
usage_prot_M7XZ23 | prot_pool -> prot_M7XZ23 | cytoplasm | - | RHTO_03292 | -
usage_prot_M7XZ40 | prot_pool -> prot_M7XZ40 | cytoplasm | - | RHTO_00006 | -
usage_prot_M7XZ85 | prot_pool -> prot_M7XZ85 | cytoplasm | - | RHTO_00056 | -
usage_prot_M7XZ93 | prot_pool -> prot_M7XZ93 | cytoplasm | - | RHTO_00066 | -
usage_prot_M7XZ96 | prot_pool -> prot_M7XZ96 | cytoplasm | - | RHTO_00071 | -
usage_prot_M7XZD3 | prot_pool -> prot_M7XZD3 | cytoplasm | - | RHTO_00111 | -
usage_prot_M7XZM3 | prot_pool -> prot_M7XZM3 | cytoplasm | - | RHTO_00206 | -
usage_prot_M7XZN3 | prot_pool -> prot_M7XZN3 | cytoplasm | - | RHTO_00221 | -
usage_prot_M7XZN8 | prot_pool -> prot_M7XZN8 | cytoplasm | - | RHTO_00226 | -
usage_prot_M7XZR1 | prot_pool -> prot_M7XZR1 | cytoplasm | - | RHTO_00251 | -
usage_prot_M7XZS5 | prot_pool -> prot_M7XZS5 | cytoplasm | - | RHTO_00266 | -
usage_prot_M7XZT2 | prot_pool -> prot_M7XZT2 | cytoplasm | - | RHTO_00276 | -
usage_prot_M7XZX7 | prot_pool -> prot_M7XZX7 | cytoplasm | - | RHTO_00321 | -
usage_prot_M7Y005 | prot_pool -> prot_M7Y005 | cytoplasm | - | RHTO_00351 | -
usage_prot_M7Y014 | prot_pool -> prot_M7Y014 | cytoplasm | - | RHTO_00361 | -
usage_prot_M7Y032 | prot_pool -> prot_M7Y032 | cytoplasm | - | RHTO_00381 | -
usage_prot_M7Y042 | prot_pool -> prot_M7Y042 | cytoplasm | - | RHTO_00391 | -
usage_prot_M7Y0B9 | prot_pool -> prot_M7Y0B9 | cytoplasm | - | RHTO_00456 | -
usage_prot_M7Y0E0 | prot_pool -> prot_M7Y0E0 | cytoplasm | - | RHTO_00476 | -
usage_prot_M7Y0I3 | prot_pool -> prot_M7Y0I3 | cytoplasm | - | RHTO_00516 | -
usage_prot_M7Y0M2 | prot_pool -> prot_M7Y0M2 | cytoplasm | - | RHTO_00551 | -
usage_prot_M7Y0M8 | prot_pool -> prot_M7Y0M8 | cytoplasm | - | RHTO_00556 | -
usage_prot_standard | prot_pool -> prot_standard | cytoplasm | - | std [standard] | -
2-Propyn-1-al:NAD+ oxidoreductase | H2O + NAD + 2-Propynal -> 2 H+ + NADH + Propynoate | cytoplasm | 1.2.1.3 | RHTO0S_21e01882g | -
2-Propyn-1-al:NAD+ oxidoreductase (reversible) | 2 H+ + NADH + Propynoate -> H2O + NAD + 2-Propynal | cytoplasm | 1.2.1.3 | RHTO0S_21e01882g | -
3alpha,7alpha-Dihydroxy-5beta-cholestan-26-al:NAD+ oxidoreductase | H2O + NAD + 3alpha,7alpha-Dihydroxy-5beta-cholestan-26-al -> 2 H+ + NADH + 3alpha,7alpha-Dihydroxy-5beta-cholestanate | cytoplasm | 1.2.1.3 | RHTO0S_21e01882g | -
3alpha,7alpha-Dihydroxy-5beta-cholestan-26-al:NAD+ oxidoreductase (reversible) | 2 H+ + NADH + 3alpha,7alpha-Dihydroxy-5beta-cholestanate -> H2O + NAD + 3alpha,7alpha-Dihydroxy-5beta-cholestan-26-al | cytoplasm | 1.2.1.3 | RHTO0S_21e01882g | -